Xenobiotics metabolism in Homo sapiens
Subsystem of blankName (saracardoso/Metabolic_Models), a genome-scale metabolic model of Homo sapiens. It holds 122 reactions and 98 genes.

reaction | equation | compartment | EC | gene rule | PMID
MAR06992 | benzo[a]pyrene + H+ + NADPH + O2 => benzo[a]pyrene-9,10-oxide + H2O + NADP+ | cytosol | 1.14.14.1 | CYP3A43 or CYP3A5 or CYP2C18 or CYP1B1 or CYP2C9 or CYP2C8 or CYP1A1 or CYP3A4 or CYP3A7 or CYP2C19 or CYP3A7-CYP3A51P | - Closed in the default model.
MAR06997 | benzo[a]pyrene-9,10-oxide => 9-hydroxybenzo[a]pyrene | cytosol | - | - | - Closed in the default model.
MAR07000 | 9-hydroxybenzo[a]pyrene + H+ + NADPH + O2 => 9-hydroxybenzo[a]pyrene-4,5-oxide + H2O + NADP+ | cytosol | 1.14.14.1 | CYP3A43 or CYP3A5 or CYP2C18 or CYP1B1 or CYP2C9 or CYP2C8 or CYP1A1 or CYP3A4 or CYP3A7 or CYP2C19 or CYP3A7-CYP3A51P | - Closed in the default model.
MAR06993 | benzo[a]pyrene + H+ + NADPH + O2 => benzo[a]pyrene-7,8-oxide + H2O + NADP+ | cytosol | 1.14.14.1 | CYP3A43 or CYP3A5 or CYP2C18 or CYP1B1 or CYP2C9 or CYP2C8 or CYP1A1 or CYP3A4 or CYP3A7 or CYP2C19 or CYP3A7-CYP3A51P | - Closed in the default model.
MAR06996 | benzo[a]pyrene-7,8-oxide + H2O => benzo[a]pyrene-7,8-diol | cytosol | 3.3.2.9 | EPHX1 | - Closed in the default model.
MAR06998 | benzo[a]pyrene-7,8-diol + GSH + H+ => 7,8-dihydro-7-hydroxy-8-S-glutathionyl-benzo[a]pyrene + H2O | cytosol | 2.5.1.18 | MGST1 or GSTO2 or GSTP1 or MGST2 or GSTT2 or GSTM1 or GSTM5 or GSTM3 or MGST3 or GSTO1 or GSTM4 or GSTA4 or GSTA3 or GSTA5 or GSTK1 or GSTM2 or GSTA1 or GSTA2 | - Closed in the default model.
MAR06999 | benzo[a]pyrene-7,8-diol + H+ + NADPH + O2 => benzo[a]pyrene-7,8-dihydrodiol-9,10-oxide + H2O + NADP+ | cytosol | 1.14.14.1 | CYP3A43 or CYP3A5 or CYP2C18 or CYP1B1 or CYP2C9 or CYP2C8 or CYP1A1 or CYP3A4 or CYP3A7 or CYP2C19 or CYP3A7-CYP3A51P | - Closed in the default model.
MAR06994 | benzo[a]pyrene + H+ + NADPH + O2 => benzo[a]pyrene-4,5-oxide + H2O + NADP+ | cytosol | 1.14.14.1 | CYP3A43 or CYP3A5 or CYP2C18 or CYP1B1 or CYP2C9 or CYP2C8 or CYP1A1 or CYP3A4 or CYP3A7 or CYP2C19 or CYP3A7-CYP3A51P | - Closed in the default model.
MAR06995 | 4,5-dihydro-4-hydroxy-5-S-glutathionyl-benzo[a]pyrene => benzo[a]pyrene-4,5-oxide + GSH + H+ | cytosol | 2.5.1.18 | MGST1 or GSTO2 or GSTP1 or MGST2 or GSTT2 or GSTM1 or GSTM5 or GSTM3 or MGST3 or GSTO1 or GSTM4 or GSTA4 or GSTA3 or GSTA5 or GSTK1 or GSTM2 or GSTA1 or GSTA2 | - Closed in the default model.
MAR07003 | (1R,2S)-naphthalene 1,2-oxide + GSH => (1R)-hydroxy-(2R)-glutathionyl-1,2-dihydronaphthalene + H+ | cytosol | 2.5.1.18 | MGST1 or GSTO2 or GSTP1 or MGST2 or GSTT2 or GSTM1 or GSTM5 or GSTM3 or MGST3 or GSTO1 or GSTM4 or GSTA4 or GSTA3 or GSTA5 or GSTK1 or GSTM2 or GSTA1 or GSTA2 | - Closed in the default model.
MAR07013 | (1S,2R)-naphthalene 1,2-oxide + GSH => (1S)-hydroxy-(2S)-glutathionyl-1,2-dihydronaphthalene + H+ | cytosol | 2.5.1.18 | MGST1 or GSTO2 or GSTP1 or MGST2 or GSTT2 or GSTM1 or GSTM5 or GSTM3 or MGST3 or GSTO1 or GSTM4 or GSTA4 or GSTA3 or GSTA5 or GSTK1 or GSTM2 or GSTA1 or GSTA2 | - Closed in the default model.
MAR07022 | aflatoxin B1-exo-8,9-epoxide + GSH + H+ => aflatoxin B1-exo-8,9-epoxide-GSH | cytosol | 2.5.1.18 | MGST1 or GSTO2 or GSTP1 or MGST2 or GSTT2 or GSTM1 or GSTM5 or GSTM3 or MGST3 or GSTO1 or GSTM4 or GSTA4 or GSTA3 or GSTA5 or GSTK1 or GSTM2 or GSTA1 or GSTA2 | - Closed in the default model.
MAR07029 | GSH + trichloroethene => hydrochloride + S-(1,2-dichlorovinyl)glutathione | cytosol | 2.5.1.18 | MGST1 or GSTO2 or GSTP1 or MGST2 or GSTT2 or GSTM1 or GSTM5 or GSTM3 or MGST3 or GSTO1 or GSTM4 or GSTA4 or GSTA3 or GSTA5 or GSTK1 or GSTM2 or GSTA1 or GSTA2 | - Closed in the default model.
MAR07041 | bromobenzene-3,4-oxide + GSH + H+ => 3,4-dihydro-3-hydroxy-4-S-glutathionyl bromobenzene | cytosol | 2.5.1.18 | MGST1 or GSTO2 or GSTP1 or MGST2 or GSTT2 or GSTM1 or GSTM5 or GSTM3 or MGST3 or GSTO1 or GSTM4 or GSTA4 or GSTA3 or GSTA5 or GSTK1 or GSTM2 or GSTA1 or GSTA2 | - Closed in the default model.
MAR07050 | bromobenzene-2,3-oxide + GSH + H+ => 2,3-dihydro-2-S-glutathionyl-3-hydroxy bromobenzene | cytosol | 2.5.1.18 | MGST1 or GSTO2 or GSTP1 or MGST2 or GSTT2 or GSTM1 or GSTM5 or GSTM3 or MGST3 or GSTO1 or GSTM4 or GSTA4 or GSTA3 or GSTA5 or GSTK1 or GSTM2 or GSTA1 or GSTA2 | - Closed in the default model.
MAR07079 | 1-nitronaphthalene-5,6-oxide + GSH + H+ => 1-nitro-5-hydroxy-6-glutathionyl-5,6-dihydronaphthalene | cytosol | 2.5.1.18 | MGST1 or GSTO2 or GSTP1 or MGST2 or GSTT2 or GSTM1 or GSTM5 or GSTM3 or MGST3 or GSTO1 or GSTM4 or GSTA4 or GSTA3 or GSTA5 or GSTK1 or GSTM2 or GSTA1 or GSTA2 | - Closed in the default model.
MAR07080 | 1-nitronaphthalene-5,6-oxide + GSH + H+ => 1-nitro-5-glutathionyl-6-hydroxy-5,6-dihydronaphthalene | cytosol | 2.5.1.18 | MGST1 or GSTO2 or GSTP1 or MGST2 or GSTT2 or GSTM1 or GSTM5 or GSTM3 or MGST3 or GSTO1 or GSTM4 or GSTA4 or GSTA3 or GSTA5 or GSTK1 or GSTM2 or GSTA1 or GSTA2 | - Closed in the default model.
MAR07083 | 1-nitronaphthalene-7,8-oxide + GSH + H+ => 1-nitro-7-hydroxy-8-glutathionyl-7,8-dihydronaphthalene | cytosol | 2.5.1.18 | MGST1 or GSTO2 or GSTP1 or MGST2 or GSTT2 or GSTM1 or GSTM5 or GSTM3 or MGST3 or GSTO1 or GSTM4 or GSTA4 or GSTA3 or GSTA5 or GSTK1 or GSTM2 or GSTA1 or GSTA2 | - Closed in the default model.
MAR07084 | 1-nitronaphthalene-7,8-oxide + GSH + H+ => 1-nitro-7-glutathionyl-8-hydroxy-7,8-dihydronaphthalene | cytosol | 2.5.1.18 | MGST1 or GSTO2 or GSTP1 or MGST2 or GSTT2 or GSTM1 or GSTM5 or GSTM3 or MGST3 or GSTO1 or GSTM4 or GSTA4 or GSTA3 or GSTA5 or GSTK1 or GSTM2 or GSTA1 or GSTA2 | - Closed in the default model.
MAR07089 | 2,2-dichloroacetaldehyde + GSH + H+ => S-(2,2-dichloro-1-hydroxy)ethyl glutathione | cytosol | 2.5.1.18 | MGST1 or GSTO2 or GSTP1 or MGST2 or GSTT2 or GSTM1 or GSTM5 or GSTM3 or MGST3 or GSTO1 or GSTM4 or GSTA4 or GSTA3 or GSTA5 or GSTK1 or GSTM2 or GSTA1 or GSTA2 | - Closed in the default model.
MAR07100 | 2-bromoacetaldehyde + GSH => 2 H+ + hydrobromic acid + S-(formylmethyl)glutathione | cytosol | 2.5.1.18 | MGST1 or GSTO2 or GSTP1 or MGST2 or GSTT2 or GSTM1 or GSTM5 or GSTM3 or MGST3 or GSTO1 or GSTM4 or GSTA4 or GSTA3 or GSTA5 or GSTK1 or GSTM2 or GSTA1 or GSTA2 | - Closed in the default model.
MAR07106 | 3 H+ + S-(formylmethyl)glutathione => S-(2-hydroxyethyl)glutathione | cytosol | - | - | - Closed in the default model.
MAR07103 | 1,2-dibromoethane + GSH => glutathione episulfonium ion + 2 H+ + 2 hydrobromic acid | cytosol | - | MGST1 or GSTO2 or GSTP1 or MGST2 or GSTT2 or GSTT2B or GSTM1 or GSTM5 or GSTM3 or MGST3 or GSTO1 or GSTM4 or GSTA4 or GSTA3 or GSTA5 or GSTK1 or GSTM2 or GSTA1 or GSTA2 | - Closed in the default model.
MAR07104 | glutathione episulfonium ion + H2O => S-(2-hydroxyethyl)glutathione | cytosol | - | - | - Closed in the default model.
MAR07001 | H+ + NADPH + naphthalene + O2 => (1R,2S)-naphthalene 1,2-oxide + H2O + NADP+ | cytosol | 1.14.14.1 | CYP3A43 or CYP3A5 or CYP2C18 or CYP1B1 or CYP2C9 or CYP2C8 or CYP1A1 or CYP3A4 or CYP3A7 or CYP2C19 or CYP3A7-CYP3A51P | - Closed in the default model.
MAR07004 | (1R,2S)-naphthalene 1,2-oxide + H2O => 1,2-dihydronaphthalene-1,2-diol | cytosol | 3.3.2.9 | EPHX1 | - Closed in the default model.
MAR07005 | 1,2-dihydronaphthalene-1,2-diol + NADP+ => H+ + NADPH + naphthalene-1,2-diol | cytosol | 1.3.1.20 | DHDH or AKR1C2 or AKR1C1 or AKR1C3 or AKR1C4 | - Closed in the default model.
MAR07006 | naphthalene-1,2-diol => 1,2-naphthoquinone + 2 H+ | cytosol | - | - | - Closed in the default model.
MAR07007 | 1,2-dihydronaphthalene-1,2-diol + H+ + NADPH + O2 => 1,2-dihydroxy-3,4-epoxy-1,2,3,4-tetrahydronaphthalene + H2O + NADP+ | cytosol | - | - | - Closed in the default model.
MAR07008 | (1R,2S)-naphthalene 1,2-oxide => 1-naphthol | cytosol | - | - | - Closed in the default model.
MAR07009 | 1-naphthol + H+ + NADPH + O2 => 1,4-dihydroxynaphthalene + H2O + NADP+ | cytosol | - | - | - Closed in the default model.
MAR07010 | 1,4-dihydroxynaphthalene => 1,4-naphthoquinone + 2 H+ | cytosol | - | - | - Closed in the default model.
MAR07011 | (1R,2S)-naphthalene 1,2-oxide => 2-naphthol | cytosol | - | - | - Closed in the default model.
MAR07012 | 2-naphthol + H+ + NADPH + O2 => H2O + NADP+ + naphthalene-1,2-diol | cytosol | - | - | - Closed in the default model.
MAR07002 | H+ + NADPH + naphthalene + O2 => (1S,2R)-naphthalene 1,2-oxide + H2O + NADP+ | cytosol | 1.14.14.1 | CYP3A43 or CYP3A5 or CYP2C18 or CYP1B1 or CYP2C9 or CYP2C8 or CYP1A1 or CYP3A4 or CYP3A7 or CYP2C19 or CYP3A7-CYP3A51P | - Closed in the default model.
MAR07014 | (1S,2R)-naphthalene 1,2-oxide + H2O => 1,2-dihydronaphthalene-1,2-diol | cytosol | 3.3.2.9 | EPHX1 | - Closed in the default model.
MAR07015 | (1S,2R)-naphthalene 1,2-oxide => 1-naphthol | cytosol | - | - | - Closed in the default model.
MAR07016 | (1S,2R)-naphthalene 1,2-oxide => 2-naphthol | cytosol | - | - | - Closed in the default model.
MAR07017 | aflatoxin B1 + H+ + NADPH + O2 => aflatoxin Q1 + H2O + NADP+ | cytosol | 1.14.14.1 | CYP3A43 or CYP3A5 or CYP2C18 or CYP1B1 or CYP2C9 or CYP2C8 or CYP1A1 or CYP3A4 or CYP3A7 or CYP2C19 | - Closed in the default model.
MAR07018 | aflatoxin B1 + H+ + NADPH + O2 => aflatoxin M1 + H2O + NADP+ | cytosol | 1.14.14.1 | CYP1A2 | - Closed in the default model.
MAR07019 | aflatoxin M1 + H+ + NADPH + O2 => aflatoxin M1-8,9-epoxide + H2O + NADP+ | cytosol | 1.14.14.1 | CYP3A43 or CYP3A5 or CYP2C18 or CYP1B1 or CYP2C9 or CYP2C8 or CYP1A1 or CYP3A4 or CYP3A7 or CYP2C19 | - Closed in the default model.
MAR07020 | aflatoxin B1 + H+ + NADPH + O2 => aflatoxin B1-endo-8,9-epoxide + H2O + NADP+ | cytosol | 1.14.14.1 | CYP1A2 | - Closed in the default model.
MAR07021 | aflatoxin B1 + H+ + NADPH + O2 => aflatoxin B1-exo-8,9-epoxide + H2O + NADP+ | cytosol | 1.14.14.1 | CYP3A43 or CYP3A5 or CYP2C18 or CYP1B1 or CYP2C9 or CYP2C8 or CYP1A1 or CYP3A4 or CYP3A7 or CYP2C19 or CYP3A7-CYP3A51P | - Closed in the default model.
MAR07023 | aflatoxin B1-exo-8,9-epoxide + H2O => aflatoxin B1 diol | cytosol | 3.3.2.9 | EPHX1 | - Closed in the default model.
MAR07024 | aflatoxin B1 diol => aflatoxin B1 dialdehyde + H+ | cytosol | - | - | - Closed in the default model.
MAR07025 | aflatoxin B1 dialdehyde + 2 H+ => 1,2,3,4-tetrahydro-alpha,7-dihydroxy-beta-(hydroxymethyl)-9-methoxy-3,4-dioxocyclopenta[c][1]benzopyran-6-propanal | cytosol | 1.1.1.11 | AKR7A2 or AKR7A3 | - Closed in the default model.
MAR07026 | 1,2,3,4-tetrahydro-alpha,7-dihydroxy-beta-(hydroxymethyl)-9-methoxy-3,4-dioxocyclopenta[c][1]benzopyran-6-propanal + 3 H+ => 6-[2,3-dihydroxy-1-(hydroxymethyl)propyl]-1,2-dihydro-7-hydroxy-9-methoxy-cyclopenta[c][1]benzopyran-3,4-dione | cytosol | 1.1.1.11 | AKR7A2 or AKR7A3 | - Closed in the default model.
MAR07027 | aflatoxin B1 dialdehyde + 2 H+ => alpha-(1,2-dihydroxyethyl)-1,2,3,4-tetrahydro-7-hydroxy-9-methoxy-3,4-dioxocyclopenta[c][1]benzopyran-6-acetaldehyde | cytosol | 1.1.1.11 | AKR7A2 or AKR7A3 | - Closed in the default model.
MAR07028 | alpha-(1,2-dihydroxyethyl)-1,2,3,4-tetrahydro-7-hydroxy-9-methoxy-3,4-dioxocyclopenta[c][1]benzopyran-6-acetaldehyde + 3 H+ => 6-[2,3-dihydroxy-1-(hydroxymethyl)propyl]-1,2-dihydro-7-hydroxy-9-methoxy-cyclopenta[c][1]benzopyran-3,4-dione | cytosol | 1.1.1.11 | AKR7A2 or AKR7A3 | - Closed in the default model.
MAR07030 | H+ + NADPH + O2 + trichloroethene => H2O + NADP+ + TAG epoxide | cytosol | 1.14.14.1 | CYP3A43 or CYP3A5 or CYP2C18 or CYP1B1 or CYP2C9 or CYP2C8 or CYP1A1 or CYP3A4 or CYP3A7 or CYP2C19 or CYP3A7-CYP3A51P | - Closed in the default model.
MAR07031 | TAG epoxide => dichloroacetyl chloride | cytosol | - | - | - Closed in the default model.
MAR07032 | dichloroacetyl chloride + 2 NADPH + O2 => chloride + dichloroacetate + H2O + 2 NADP+ | cytosol | - | - | - Closed in the default model.
MAR07033 | H+ + NADPH + O2 + trichloroethene => chloral + H2O + NADP+ | cytosol | 1.14.14.1 | CYP3A43 or CYP3A5 or CYP2C18 or CYP1B1 or CYP2C9 or CYP2C8 or CYP1A1 or CYP3A4 or CYP3A7 or CYP2C19 or CYP3A7-CYP3A51P | - Closed in the default model.
MAR07034 | chloral + H2O => chloral hydrate | cytosol | - | - | - Closed in the default model.
MAR07035 | chloral hydrate + NAD+ => 2 H+ + NADH + trichloroacetate | cytosol | 1.2.1.5 | ALDH3B1 or ALDH3A1 or ALDH3B2 or ALDH1A3 | - Closed in the default model.
MAR07037 | NADPH + trichloroacetate => chloride + dichloroacetate + NADP+ | cytosol | - | - | - Closed in the default model.
MAR07038 | chloral hydrate + H+ + NADH => H2O + NAD+ + trichloroethanol | cytosol | 1.1.1.1 | ADHFE1 or ADH6 or ADH1A or ADH7 or ADH1B or ADH5 or ADH4 or ADH1C | - Closed in the default model.
MAR07036 | H+ + 2 NADPH + 2 O2 + trichloroethanol => 3 H2O + 2 NADP+ + trichloroacetate | cytosol | 1.14.14.1 | CYP3A43 or CYP3A5 or CYP2C18 or CYP1B1 or CYP2C9 or CYP2C8 or CYP1A1 or CYP3A4 or CYP3A7 or CYP2C19 or CYP3A7-CYP3A51P | - Closed in the default model.
MAR07039 | trichloroethanol + UDP-glucuronate => H+ + trichloroethanol glucuronide + UDP | cytosol | 2.4.1.17 | UGT2B10 or UGT2A3 or UGT2B28 or UGT3A1 or UGT2B4 or UGT1A6 or UGT3A2 or UGT2B7 or UGT2A1 or UGT2B15 or UGT2B17 or UGT2B11 or UGT1A5 or UGT1A9 or UGT1A1 or UGT1A8 or UGT1A10 or UGT1A3 or UGT1A7 or UGT1A4 | - Closed in the default model.
MAR07040 | bromobenzene + H+ + NADPH + O2 => bromobenzene-3,4-oxide + H2O + NADP+ | cytosol | 1.14.14.1 | CYP3A43 or CYP3A5 or CYP2C18 or CYP1B1 or CYP2C9 or CYP2C8 or CYP1A1 or CYP3A4 or CYP3A7 or CYP2C19 or CYP3A7-CYP3A51P | - Closed in the default model.
MAR07042 | bromobenzene-3,4-oxide + H2O => bromobenzene-3,4-dihydrodiol | cytosol | 3.3.2.9 | EPHX1 | - Closed in the default model.
MAR07047 | bromobenzene-3,4-dihydrodiol => 4-bromocatechol + 2 H+ | cytosol | - | - | - Closed in the default model.
MAR07046 | 4-bromocatechol => 4-bromo-3,5-cyclohexadiene-1,2-dione + 2 H+ | cytosol | - | - | - Closed in the default model.
MAR07043 | bromobenzene-3,4-oxide => 4-bromophenol | cytosol | - | - | - Closed in the default model.
MAR07044 | 4-bromophenol + H+ + NADPH + O2 => 4-bromophenol-2,3-epoxide + H2O + NADP+ | cytosol | 1.14.14.1 | CYP2E1 | - Closed in the default model.
MAR07045 | 4-bromophenol-2,3-epoxide => 4-bromocatechol | cytosol | - | - | - Closed in the default model.
MAR07048 | bromobenzene + H+ + NADPH + O2 => bromobenzene-2,3-oxide + H2O + NADP+ | cytosol | 1.14.14.1 | CYP3A43 or CYP3A5 or CYP2C18 or CYP1B1 or CYP2C9 or CYP2C8 or CYP1A1 or CYP3A4 or CYP3A7 or CYP2C19 or CYP3A7-CYP3A51P | - Closed in the default model.
MAR07049 | 2-bromophenol => bromobenzene-2,3-oxide | cytosol | - | - | - Closed in the default model.
MAR07052 | 7,12-dimethylbenz[a]anthracene + H+ + NADPH + O2 => 1a,11b-dihydro-4,9-dimethylbenz[a]anthra[3,4-b]oxirene + H2O + NADP+ | cytosol | 1.14.14.1 | CYP1B1 | - Closed in the default model.
MAR07055 | 1a,11b-dihydro-4,9-dimethylbenz[a]anthra[3,4-b]oxirene + H2O => trans-3,4-dihydro-3,4-dihydroxy-7,12-dimethylbenz[a]anthracene | cytosol | 3.3.2.9 | EPHX1 | - Closed in the default model.
MAR07056 | H+ + NADPH + O2 + trans-3,4-dihydro-3,4-dihydroxy-7,12-dimethylbenz[a]anthracene => (1aalpha,2beta,3alpha,11calpha)-1a,2,3,11c-tetrahydro-6,11-dimethylbenzo[6,7]phenanthro[3,4-b]oxirene-2,3-diol + H2O + NADP+ | cytosol | 1.14.14.1 | CYP3A43 or CYP3A5 or CYP2C18 or CYP1B1 or CYP2C9 or CYP2C8 or CYP1A1 or CYP3A4 or CYP3A7 or CYP2C19 or CYP3A7-CYP3A51P | - Closed in the default model.
MAR07053 | 7,12-dimethylbenz[a]anthracene + H+ + NADPH + O2 => 7-hydroxymethyl-12-methylbenz[a]anthracene + H2O + NADP+ | cytosol | 1.14.14.1 | CYP3A43 or CYP3A5 or CYP2C18 or CYP1B1 or CYP2C9 or CYP2C8 or CYP1A1 or CYP3A4 or CYP3A7 or CYP2C19 | - Closed in the default model.
MAR07057 | 7-hydroxymethyl-12-methylbenz[a]anthracene + PAPS => 7-hydroxymethyl-12-methylbenz[a]anthracene sulfate + PAP | cytosol | 2.8.2.14 | SULT2A1 | - Closed in the default model.
MAR07054 | 7,12-dimethylbenz[a]anthracene + H+ + NADPH + O2 => 7,12-dimethylbenz[a]anthracene 5,6-oxide + H2O + NADP+ | cytosol | 1.14.14.1 | CYP3A43 or CYP3A5 or CYP2C18 or CYP1B1 or CYP2C9 or CYP2C8 or CYP1A1 or CYP3A4 or CYP3A7 or CYP2C19 or CYP3A7-CYP3A51P | - Closed in the default model.
MAR07058 | 7,12-dimethylbenz[a]anthracene 5,6-oxide + H2O => trans-5,6-dihydro-5,6-dihydroxy-7,12-dimethylbenz[a]anthracene | cytosol | 3.3.2.9 | EPHX1 | - Closed in the default model.
MAR07059 | 4-(n-nitrosomethylamino)-1-(3-pyridyl)-1-butanone + H+ + NADPH => 4-(methylnitrosamino)-1-(3-pyridyl)-1-butanol + NADP+ | cytosol | 1.1.1.146, 1.1.1.184, 1.3.1.20 | DHDH or HSD11B1 or AKR1C2 or CBR1 or CBR3 or AKR1C1 or AKR1C3 or AKR1C4 | - Closed in the default model.
MAR07063 | 4-(methylnitrosamino)-1-(3-pyridyl)-1-butanol + H+ + NADPH + O2 => 1-(methylnitrosoamino)-4-(3-pyridinyl)-1,4-butanediol + H2O + NADP+ | cytosol | - | CYP2A13 | - Closed in the default model.
MAR07073 | 1-(methylnitrosoamino)-4-(3-pyridinyl)-1,4-butanediol => 5-(3-pyridyl)-2-hydroxytetrahydrofuran + N-nitrosomethanamine | cytosol | - | - | - Closed in the default model.
MAR07074 | 5-(3-pyridyl)-2-hydroxytetrahydrofuran + NADPH + O2 => gamma-hydroxy-3-pyridinebutanoate + H2O + NADP+ | cytosol | - | - | - Closed in the default model.
MAR07064 | 4-(methylnitrosamino)-1-(3-pyridyl)-1-butanol + H+ + NADPH + O2 => alpha-[3-[(hydroxymethyl)nitrosoamino]propyl]-3-pyridinemethanol + H2O + NADP+ | cytosol | - | CYP2A13 | - Closed in the default model.
MAR07077 | alpha-[3-[(hydroxymethyl)nitrosoamino]propyl]-3-pyridinemethanol => alpha-[3-(nitrosoamino)propyl]-3-pyridinemethanol + formaldehyde | cytosol | - | - | - Closed in the default model.
MAR07075 | alpha-[3-(nitrosoamino)propyl]-3-pyridinemethanol => 1-(3-pyridinyl)-1,4-butanediol + nitrogen | cytosol | - | - | - Closed in the default model.
MAR07076 | 1-(3-pyridinyl)-1,4-butanediol + NADPH + O2 => gamma-hydroxy-3-pyridinebutanoate + 2 H+ + H2O + NADP+ | cytosol | - | - | - Closed in the default model.
MAR07065 | 4-(methylnitrosamino)-1-(3-pyridyl)-1-butanol + UDP-glucuronate => 4-(methylnitrosamino)-1-(3-pyridyl)-1-butanol glucuronide + UDP | cytosol | 2.4.1.17 | UGT2B10 or UGT2A3 or UGT2B28 or UGT3A1 or UGT2B4 or UGT1A6 or UGT3A2 or UGT2B7 or UGT2A1 or UGT2B15 or UGT2B17 or UGT2B11 or UGT1A5 or UGT1A9 or UGT1A1 or UGT1A8 or UGT1A10 or UGT1A3 or UGT1A7 or UGT1A4 | - Closed in the default model.
MAR07066 | 4-(methylnitrosamino)-1-(3-pyridyl)-1-butanol + UDP-glucuronate => NNAL-N-glucuronide + UDP | cytosol | 2.4.1.17 | UGT2B10 or UGT2A3 or UGT2B28 or UGT3A1 or UGT2B4 or UGT1A6 or UGT3A2 or UGT2B7 or UGT2A1 or UGT2B15 or UGT2B17 or UGT2B11 or UGT1A5 or UGT1A9 or UGT1A1 or UGT1A8 or UGT1A10 or UGT1A3 or UGT1A7 or UGT1A4 | - Closed in the default model.
MAR07067 | 4-(methylnitrosamino)-1-(3-pyridyl)-1-butanol + H+ + NADPH + O2 => 4-(methylnitrosamino)-1-(3-pyridyl-N-oxide)-1-butanol + H2O + NADP+ | cytosol | - | - | - Closed in the default model.
MAR07060 | 4-(n-nitrosomethylamino)-1-(3-pyridyl)-1-butanone + H+ + NADPH + O2 => 4-[(hydroxymethyl)nitrosoamino]-1-(3-pyridinyl)-1-butanone + H2O + NADP+ | cytosol | 1.14.14.1 | CYP3A43 or CYP3A5 or CYP2C18 or CYP1B1 or CYP2C9 or CYP2C8 or CYP1A1 or CYP3A4 or CYP3A7 or CYP2C19 or CYP3A7-CYP3A51P | - Closed in the default model.
MAR07068 | 4-[(hydroxymethyl)nitrosoamino]-1-(3-pyridinyl)-1-butanone => 4-(nitrosoamino)-1-(3-pyridinyl)-1-butanone + formaldehyde | cytosol | - | - | - Closed in the default model.
MAR07069 | 4-(nitrosoamino)-1-(3-pyridinyl)-1-butanone => 4-hydroxy-1-(3-pyridinyl)-1-butanone + nitrogen | cytosol | - | - | - Closed in the default model.
MAR07070 | 4-hydroxy-1-(3-pyridinyl)-1-butanone + NADPH + O2 => 3-succinoylpyridine + H+ + H2O + NADP+ | cytosol | - | - | - Closed in the default model.
MAR07061 | 4-(n-nitrosomethylamino)-1-(3-pyridyl)-1-butanone + H+ + NADPH + O2 => 4-hydroxy-4-(methylnitrosoamino)-1-(3-pyridinyl)-1-butanone + H2O + NADP+ | cytosol | 1.14.14.1 | CYP2D6 or CYP2E1 or CYP2A13 or CYP2A7 or CYP2A6 | - Closed in the default model.
MAR07071 | 4-hydroxy-4-(methylnitrosoamino)-1-(3-pyridinyl)-1-butanone => 4-oxo-1-(3-pyridyl)-1-butanone + N-nitrosomethanamine | cytosol | - | - | - Closed in the default model.
MAR07072 | 4-oxo-1-(3-pyridyl)-1-butanone + H+ + NADPH + O2 => 3-succinoylpyridine + H2O + NADP+ | cytosol | - | - | - Closed in the default model.
MAR07062 | 4-(n-nitrosomethylamino)-1-(3-pyridyl)-1-butanone + H+ + NADPH + O2 => 4-(methylnitrosamino)-1-(1-oxido-3-pyridinyl)-1-butanone + H2O + NADP+ | cytosol | - | - | - Closed in the default model.
MAR07078 | 1-nitronaphthalene + 2 H+ + NADPH + O2 => 1-nitronaphthalene-5,6-oxide + H2O + NADP+ | cytosol | 1.14.14.1 | CYP3A43 or CYP3A5 or CYP2C18 or CYP1B1 or CYP2C9 or CYP2C8 or CYP1A1 or CYP3A4 or CYP3A7 or CYP2C19 or CYP3A7-CYP3A51P | - Closed in the default model.
MAR07081 | 1-nitronaphthalene-5,6-oxide + H2O => 1-nitro-5,6-dihydroxy-dihydronaphthalene | cytosol | 3.3.2.9 | EPHX1 | - Closed in the default model.
MAR07082 | 1-nitronaphthalene + 2 H+ + NADPH + O2 => 1-nitronaphthalene-7,8-oxide + H2O + NADP+ | cytosol | 1.14.14.1 | CYP3A43 or CYP3A5 or CYP2C18 or CYP1B1 or CYP2C9 or CYP2C8 or CYP1A1 or CYP3A4 or CYP3A7 or CYP2C19 or CYP3A7-CYP3A51P | - Closed in the default model.
MAR07085 | 1-nitronaphthalene + 3 H+ => 1-nitrosonaphthalene + H2O | cytosol | - | - | - Closed in the default model.
MAR07086 | 1-nitrosonaphthalene + 2 H+ => N-hydroxy-1-aminonaphthalene | cytosol | - | - | - Closed in the default model.
MAR07087 | 2 H+ + N-hydroxy-1-aminonaphthalene => 1-naphthylamine + H2O | cytosol | - | - | - Closed in the default model.
MAR07088 | 1,1-dichloroethylene + H+ + NADPH + O2 => 2,2-dichloroacetaldehyde + H2O + NADP+ | cytosol | 1.14.14.1 | CYP3A43 or CYP3A5 or CYP2C18 or CYP1B1 or CYP2C9 or CYP2C8 or CYP1A1 or CYP3A4 or CYP3A7 or CYP2C19 or CYP3A7-CYP3A51P | - Closed in the default model.
MAR07090 | 2,2-dichloroacetaldehyde + H2O => 2,2-dichloro-1,1-ethanediol | cytosol | - | - | - Closed in the default model.
MAR07099 | 1,2-dibromoethane + NADPH + O2 => 2-bromoacetaldehyde + H2O + hydrobromic acid + NADP+ | cytosol | 1.14.14.1 | CYP2E1 | - Closed in the default model.
MAR07688 | PAPS + PNP => 4-nitrophenyl-sulfate + H+ + PAP | cytosol | 2.8.2.1 | SULT1A1 or SULT1A2 or SULT1A4 or SULT1A3 | - Closed in the default model.
MAR08032 | debrisoquin + H+ + NADPH + O2 => 4-hydroxy-debrisoquine + H2O + NADP+ | cytosol | 1.14.13.- | CYP2C9 or CYP2C19 | -
MAR08034 | H+ + NADPH + O2 + PNP => 4-nitrocatechol + H2O + NADP+ | cytosol | 1.14.13.- | CYP2E1 | - Closed in the default model.
MAR08036 | H+ + lauric acid + NADPH + O2 => 12-hydroxydodecanoic acid + H2O + NADP+ | cytosol | 1.14.15.3 | CYP4A22 or CYP4A11 | -
MAR08037 | H+ + myristic acid + NADPH + O2 => 14-hydroxytetradecanoic acid + H2O + NADP+ | cytosol | 1.14.15.3 | CYP4A22 or CYP4A11 | - Closed in the default model.
MAR08038 | H+ + NADPH + O2 + palmitate => 16-hydroxyhexadecanoic acid + H2O + NADP+ | cytosol | 1.14.15.3 | CYP4A22 or CYP4A11 | -
MAR08040 | coumarin + H+ + NADPH + O2 => H2O + NADP+ + umbelliferone | cytosol | 1.14.14.1 | CYP2A13 or CYP2A7 or CYP2A6 | - Closed in the default model.
MAR08043 | antipyrine + H+ + NADPH + 0.5 O2 => edaravone + methanol + NADP+ | cytosol | 1.14.14.1 | CYP2C18 | - Closed in the default model.
MAR08046 | H+ + NADPH + O2 + omeprazole => 5-hydroxy-omeprazole + H2O + NADP+ | cytosol | 1.14.13.- | CYP2C19 | -
MAR08049 | H+ + NADPH + O2 + paclitaxel => 6-hydroxypaclitaxel + H2O + NADP+ | cytosol | 1.14.14.1 | CYP2C8 | - Closed in the default model.
MAR08052 | H+ + NADPH + O2 + tolbutamide => 4-hydroxy-tolbutamide + H2O + NADP+ | cytosol | 1.14.13.- | CYP2C9 | - Closed in the default model.
MAR08055 | H+ + NADPH + nifedipine + O2 => H2O + hydroxy-nifedipine + NADP+ | cytosol | 1.14.13.32 | CYP3A4 | - Closed in the default model.
MAR08059 | ebastine + H+ + NADPH + O2 => H2O + hydroxylated-ebastine + NADP+ | endoplasmic reticulum | 1.14.14.1 | CYP4F12 | - Closed in the default model.
MAR08596 | H+ + limonene + NADPH + O2 => (-)-trans-carveol + H2O + NADP+ | cytosol | 1.14.13.80 | CYP2C9 or CYP2C19 | -
MAR08598 | H+ + limonene + NADPH + O2 => H2O + NADP+ + perillyl alcohol | cytosol | - | CYP2C9 or CYP2C19 | - Closed in the default model.
MAR08601 | (+)-alpha-pinene + H+ + NADPH + O2 => alpha-pinene-oxide + H2O + NADP+ | cytosol | - | CYP2C9 or CYP2C19 | - Closed in the default model.
MAR09569 | 4-nitrophenyl-phosphate + H2O => Pi + PNP | extracellular | 3.1.3.1, 3.1.3.2, 3.1.3.41 | ALDH3B1 or ACP3 or ACP5 or ACP2 or ACP4 or ACP1 or PXYLP1 or ALPL or ACP6 or ALPP or ALPG or ALPI or ALDH1A3 | 11797369, 1730777, 388794 Closed in the default model.
Boundary reactions, extracellular, both ways: lovastatin-hydroxyacid form.
Boundary reactions, extracellular, closed by default: pitavastatin-M13.

Genes: CYP3A43, CYP3A5, CYP2C18, CYP1B1, CYP2C9, CYP2C8, CYP1A1, CYP3A4, CYP3A7, CYP2C19, CYP3A7-CYP3A51P, MGST1, GSTO2, GSTP1, MGST2, GSTT2, GSTM1, GSTM5, GSTM3, MGST3, GSTO1, GSTM4, GSTA4, GSTA3, GSTA5, GSTK1, GSTM2, GSTA1, GSTA2, EPHX1, DHDH, AKR1C2, AKR1C1, AKR1C3, AKR1C4, CYP1A2, AKR7A2, AKR7A3, ALDH3B1, ALDH3A1, ALDH3B2, ALDH1A3, ADHFE1, ADH6, ADH1A, ADH7, ADH1B, ADH5, ADH4, ADH1C, UGT2B10, UGT2A3, UGT2B28, UGT3A1, UGT2B4, UGT1A6, UGT3A2, UGT2B7, UGT2A1, UGT2B15, UGT2B17, UGT2B11, UGT1A5, UGT1A9, UGT1A1, UGT1A8, UGT1A10, UGT1A3, UGT1A7, UGT1A4, CYP2E1, SULT2A1, HSD11B1, CBR1, CBR3, CYP2D6, CYP2A13, CYP2A7, CYP2A6, GSTT2B, SULT1A1, SULT1A2, SULT1A4, SULT1A3, CYP4A22, CYP4A11, CYP4F12, ACP3, ACP5, ACP2, ACP4, ACP1, PXYLP1, ALPL, ACP6, ALPP, ALPG, ALPI